# Purine metabolism - Salmonella enterica subsp. enterica serovar Bovismorbificans
KEGG pathway senb00230
Organism: Salmonella enterica subsp. enterica serovar Bovismorbificans (Prokaryotes > Bacteria > Enterobacteria > Salmonella)
Genes are placed on KEGG's reference pathway by orthology. The organism may not use every step.
Class: Metabolism > Nucleotide metabolism

[De novo purine biosynthesis, PRPP + glutamine => IMP (module M00048, complete in this genome)]
Step 1: 5-Phospho-alpha-D-ribose 1-diphosphate + L-Glutamine => 5-Phosphoribosylamine. 5-Phosphoribosylamine + Diphosphate + L-Glutamate <=> L-Glutamine + 5-Phospho-alpha-D-ribose 1-diphosphate + H2O (R01072, EC 2.4.2.14). Catalysed by amidophosphoribosyltransferase: purF (BN855_24480).
Step 2: 5-Phosphoribosylamine => 5'-Phosphoribosylglycinamide. ATP + 5-Phosphoribosylamine + Glycine <=> ADP + Orthophosphate + 5'-Phosphoribosylglycinamide (R04144, EC 6.3.4.13). Catalysed by phosphoribosylamine---glycine ligase: BN855_42410.
Step 3: 5'-Phosphoribosylglycinamide => 5'-Phosphoribosyl-N-formylglycinamide. 10-Formyltetrahydrofolate + 5'-Phosphoribosylglycinamide <=> Tetrahydrofolate + 5'-Phosphoribosyl-N-formylglycinamide (R04325, EC 2.1.2.2). Catalysed by phosphoribosylglycinamide formyltransferase 1: BN855_25880. Alternatively: Formate + ATP + 5'-Phosphoribosylglycinamide <=> ADP + Orthophosphate + 5'-Phosphoribosyl-N-formylglycinamide (R06974, EC 6.3.1.21). Catalysed by phosphoribosylglycinamide formyltransferase 2: purT (BN855_19660).
Step 4: 5'-Phosphoribosyl-N-formylglycinamide => 2-(Formamido)-N1-(5'-phosphoribosyl)acetamidine. ATP + 5'-Phosphoribosyl-N-formylglycinamide + L-Glutamine + H2O <=> ADP + Orthophosphate + 2-(Formamido)-N1-(5'-phosphoribosyl)acetamidine + L-Glutamate (R04463, EC 6.3.5.3). Catalysed by phosphoribosylformylglycinamidine synthase: purL (BN855_26550).
Step 5: 2-(Formamido)-N1-(5'-phosphoribosyl)acetamidine => Aminoimidazole ribotide. ATP + 2-(Formamido)-N1-(5'-phosphoribosyl)acetamidine <=> ADP + Orthophosphate + Aminoimidazole ribotide (R04208, EC 6.3.3.1). Catalysed by phosphoribosylformylglycinamidine cyclo-ligase: purM (BN855_25870).
Step 6: Aminoimidazole ribotide => 5-Carboxyamino-1-(5-phospho-D-ribosyl)imidazole. ATP + Aminoimidazole ribotide + HCO3- <=> ADP + Orthophosphate + 5-Carboxyamino-1-(5-phospho-D-ribosyl)imidazole (R07404, EC 6.3.4.18). Catalysed by 5-(carboxyamino)imidazole ribonucleotide synthase: purK (BN855_5320).
Step 7: 5-Carboxyamino-1-(5-phospho-D-ribosyl)imidazole <=> 1-(5-Phospho-D-ribosyl)-5-amino-4-imidazolecarboxylate (R07405, EC 5.4.99.18). Catalysed by 5-(carboxyamino)imidazole ribonucleotide mutase: purE (BN855_5330).
Step 8: 1-(5-Phospho-D-ribosyl)-5-amino-4-imidazolecarboxylate <=> 1-(5'-Phosphoribosyl)-5-amino-4-(N-succinocarboxamide)-imidazole. ATP + 1-(5-Phospho-D-ribosyl)-5-amino-4-imidazolecarboxylate + L-Aspartate <=> ADP + Orthophosphate + 1-(5'-Phosphoribosyl)-5-amino-4-(N-succinocarboxamide)-imidazole (R04591, EC 6.3.2.6). Catalysed by phosphoribosylaminoimidazole-succinocarboxamide synthase: BN855_25720.
Step 9: 1-(5'-Phosphoribosyl)-5-amino-4-(N-succinocarboxamide)-imidazole <=> 1-(5'-Phosphoribosyl)-5-amino-4-imidazolecarboxamide. 1-(5'-Phosphoribosyl)-5-amino-4-(N-succinocarboxamide)-imidazole <=> Fumarate + 1-(5'-Phosphoribosyl)-5-amino-4-imidazolecarboxamide (R04559, EC 4.3.2.2). Catalysed by adenylosuccinate lyase: purB (BN855_12580).
Step 10: 1-(5'-Phosphoribosyl)-5-amino-4-imidazolecarboxamide => 1-(5'-Phosphoribosyl)-5-formamido-4-imidazolecarboxamide. 10-Formyltetrahydrofolate + 1-(5'-Phosphoribosyl)-5-amino-4-imidazolecarboxamide <=> Tetrahydrofolate + 1-(5'-Phosphoribosyl)-5-formamido-4-imidazolecarboxamide (R04560, EC 2.1.2.3). Catalysed by phosphoribosylaminoimidazolecarboxamide formyltransferase / IMP cyclohydrolase: purH (BN855_42420).
Step 11: 1-(5'-Phosphoribosyl)-5-formamido-4-imidazolecarboxamide <=> IMP. IMP + H2O <=> 1-(5'-Phosphoribosyl)-5-formamido-4-imidazolecarboxamide (R01127, EC 3.5.4.10). Catalysed by phosphoribosylaminoimidazolecarboxamide formyltransferase / IMP cyclohydrolase: purH.

[Guanine ribonucleotide biosynthesis, IMP => GDP,GTP (module M00050, complete in this genome)]
Step 1: IMP => Xanthosine 5'-phosphate. IMP + NAD+ + H2O <=> Xanthosine 5'-phosphate + NADH + H+ (R01130, EC 1.1.1.205). Catalysed by IMP dehydrogenase: guaB (BN855_25960).
Step 2: Xanthosine 5'-phosphate => GMP. ATP + Xanthosine 5'-phosphate + Ammonia <=> AMP + Diphosphate + GMP (R01230, EC 6.3.5.2). Catalysed by GMP synthase (glutamine-hydrolysing): BN855_25220, BN855_25950. Alternatively: ATP + Xanthosine 5'-phosphate + L-Glutamine + H2O <=> AMP + Diphosphate + GMP + L-Glutamate (R01231, EC 6.3.5.2). Catalysed by GMP synthase (glutamine-hydrolysing): BN855_25220, BN855_25950.
Step 3: GMP <=> GDP. ATP + GMP <=> ADP + GDP (R00332, EC 2.7.4.8). Catalysed by guanylate kinase: gmk (BN855_38350).
Step 4: GDP <=> GTP. ATP + GDP <=> ADP + GTP (R00330, EC 2.7.4.6). Catalysed by nucleoside-diphosphate kinase: BN855_26120.

[Adenine ribonucleotide biosynthesis, IMP => ADP,ATP (module M00049, complete in this genome)]
Step 1: IMP => N6-(1,2-Dicarboxyethyl)-AMP. GTP + IMP + L-Aspartate <=> GDP + Orthophosphate + N6-(1,2-Dicarboxyethyl)-AMP (R01135, EC 6.3.4.4). Catalysed by adenylosuccinate synthase: BN855_44380.
Step 2: N6-(1,2-Dicarboxyethyl)-AMP => AMP. N6-(1,2-Dicarboxyethyl)-AMP <=> Fumarate + AMP (R01083, EC 4.3.2.2). Catalysed by adenylosuccinate lyase: purB.
Step 3: AMP <=> ADP. ATP + AMP <=> 2 ADP (R00127, EC 2.7.4.3). Catalysed by adenylate kinase: BN855_4870.
Step 4: ADP <=> ATP. ATP + NDP <=> ADP + Nucleoside triphosphate (R00331, EC 2.7.4.6). Catalysed by nucleoside-diphosphate kinase: BN855_26120.

[Deoxyribonucleotide biosynthesis, ADP/GDP/CDP/UDP => dATP/dGTP/dCTP/dUTP (module M00053, complete in this genome)]
Step 1: ADP => dADP. dADP + Thioredoxin disulfide + H2O <=> Thioredoxin + ADP (R02017, EC 1.17.4.1). Catalysed by ribonucleoside-diphosphate reductase alpha chain: BN855_23580, BN855_28460; ribonucleoside-diphosphate reductase beta chain: nrdB (BN855_23590), BN855_28470.
Step 2: dADP <=> dATP. ATP + dADP <=> ADP + dATP (R01137, EC 2.7.4.6). Catalysed by nucleoside-diphosphate kinase: BN855_26120.
Step 3: New starting compound: GDP => dGDP. dGDP + Thioredoxin disulfide + H2O <=> GDP + Thioredoxin (R02019, EC 1.17.4.1). Catalysed by ribonucleoside-diphosphate reductase alpha chain: BN855_23580, BN855_28460; ribonucleoside-diphosphate reductase beta chain: nrdB, BN855_28470.
Step 4: dGDP <=> dGTP. ATP + dGDP <=> ADP + dGTP (R01857, EC 2.7.4.6). Catalysed by nucleoside-diphosphate kinase: BN855_26120.
Step 5: New starting compound: CDP => dCDP. dCDP + Thioredoxin disulfide + H2O <=> Thioredoxin + CDP (R02024, EC 1.17.4.1). Catalysed by ribonucleoside-diphosphate reductase alpha chain: BN855_23580, BN855_28460; ribonucleoside-diphosphate reductase beta chain: nrdB, BN855_28470.
Step 6: dCDP => dCTP. ATP + dCDP <=> ADP + dCTP (R02326, EC 2.7.4.6). Catalysed by nucleoside-diphosphate kinase: BN855_26120.
Step 7: New starting compound: UDP => dUDP. dUDP + Thioredoxin disulfide + H2O <=> Thioredoxin + UDP (R02018, EC 1.17.4.1). Catalysed by ribonucleoside-diphosphate reductase alpha chain: BN855_23580, BN855_28460; ribonucleoside-diphosphate reductase beta chain: nrdB, BN855_28470.
Step 8: dUDP => dUTP. ATP + dUDP <=> ADP + dUTP (R02331, EC 2.7.4.6). Catalysed by nucleoside-diphosphate kinase: BN855_26120.

[Adenine ribonucleotide degradation, AMP => Urate (module M00958, partly present)]
Step 1: AMP => IMP. Reaction R00181. No gene is listed for this step.
Step 2: IMP => Inosine. IMP + H2O <=> Inosine + Orthophosphate (R01126, EC 3.1.3.5, 3.1.3.-). Catalysed by 5'-nucleotidase: BN855_6670; 5'/3'-nucleotidase: surE (BN855_29710); 5'-nucleotidase / UDP-sugar diphosphatase: BN855_4940; GMP/IMP 5'-nucleotidase: BN855_35740.
Step 3: From the substrate of step 1: AMP => Adenosine. AMP + H2O <=> Adenosine + Orthophosphate (R00183, EC 3.1.3.5). Catalysed by 5'-nucleotidase: BN855_6670; 5'/3'-nucleotidase: surE; 5'-nucleotidase / UDP-sugar diphosphatase: BN855_4940.
Step 4: Adenosine => Inosine. Adenosine + H2O <=> Inosine + Ammonia (R01560, EC 3.5.4.4). Catalysed by adenosine deaminase: BN855_14990; purine-nucleoside/S-methyl-5'-thioadenosine phosphorylase / adenosine deaminase: BN855_27560.
Step 5: Inosine <=> Hypoxanthine. Inosine + Orthophosphate <=> Hypoxanthine + alpha-D-Ribose 1-phosphate (R01863, EC 2.4.2.1). Catalysed by purine-nucleoside phosphorylase: xapA (BN855_25060); purine-nucleoside phosphorylase: deoD (BN855_46410); purine-nucleoside/S-methyl-5'-thioadenosine phosphorylase / adenosine deaminase: BN855_27560; purine/pyrimidine-nucleoside phosphorylase: yaiE (BN855_3860).
Step 6: Hypoxanthine => Xanthine. Reaction R01768 or R01769. No gene is listed for this step.
Step 7: Xanthine => Urate. Reaction R02103 or R02107. No gene is listed for this step.

[Guanine ribonucleotide degradation, GMP => Urate (module M00959, partly present)]
Step 1: GMP => Guanosine. GMP + H2O <=> Guanosine + Orthophosphate (R01227, EC 3.1.3.5, 3.1.3.-). Catalysed by 5'-nucleotidase: BN855_6670; 5'/3'-nucleotidase: surE; 5'-nucleotidase / UDP-sugar diphosphatase: BN855_4940; GMP/IMP 5'-nucleotidase: BN855_35740.
Step 2: Guanosine <=> Guanine. Guanosine + Orthophosphate <=> Guanine + alpha-D-Ribose 1-phosphate (R02147, EC 2.4.2.1). Catalysed by purine-nucleoside phosphorylase: xapA; purine-nucleoside phosphorylase: deoD; purine-nucleoside/S-methyl-5'-thioadenosine phosphorylase / adenosine deaminase: BN855_27560; purine/pyrimidine-nucleoside phosphorylase: yaiE.
Step 3: Guanine => Xanthine. Reaction R01676. No gene is listed for this step.
Step 4: Xanthine => Urate. Reaction R02103 or R02107. No gene is listed for this step.

[Further reactions]
  5-Hydroxyisourate => 5-Hydroxy-2-oxo-4-ureido-2,5-dihydro-1H-imidazole-5-carboxylate. 5-Hydroxyisourate + H2O <=> 5-Hydroxy-2-oxo-4-ureido-2,5-dihydro-1H-imidazole-5-carboxylate (R06601, EC 3.5.2.17). Catalysed by 5-hydroxyisourate hydrolase: uraH (BN855_10520).
  (S)-Allantoin <=> Allantoate. (S)-Allantoin + H2O <=> Allantoate (R02425, EC 3.5.2.5). Catalysed by allantoinase: allB (BN855_5220).
  D-Ribose 5-phosphate => 5-Phospho-alpha-D-ribose 1-diphosphate. ATP + D-Ribose 5-phosphate <=> AMP + 5-Phospho-alpha-D-ribose 1-diphosphate (R01049, EC 2.7.6.1). Catalysed by ribose-phosphate pyrophosphokinase: prs (BN855_18350).
  1-(5'-Phosphoribosyl)-5-amino-4-imidazolecarboxamide <=> 5-Amino-4-imidazolecarboxyamide. 1-(5'-Phosphoribosyl)-5-amino-4-imidazolecarboxamide + Diphosphate <=> 5-Amino-4-imidazolecarboxyamide + 5-Phospho-alpha-D-ribose 1-diphosphate (R04378, EC 2.4.2.7). Catalysed by adenine phosphoribosyltransferase: BN855_4820.
  AMP => Adenine. AMP + H2O <=> Adenine + D-Ribose 5-phosphate (R00182, EC 3.2.2.4). Catalysed by AMP nucleosidase: amn (BN855_20960); pyrimidine/purine-5'-nucleotide nucleosidase: BN855_30290.
  Hypoxanthine => IMP. IMP + Diphosphate <=> Hypoxanthine + 5-Phospho-alpha-D-ribose 1-diphosphate (R01132, EC 2.4.2.8). Catalysed by hypoxanthine phosphoribosyltransferase: hpt (BN855_1830).
  Adenine <=> Deoxyadenosine. Deoxyadenosine + Orthophosphate <=> Adenine + 2-Deoxy-D-ribose 1-phosphate (R02557, EC 2.4.2.1). Catalysed by purine-nucleoside phosphorylase: xapA; purine-nucleoside phosphorylase: deoD.
  dAMP <=> dADP. ATP + dAMP <=> ADP + dADP (R01547, EC 2.7.4.3). Catalysed by adenylate kinase: BN855_4870.
  dAMP <=> Deoxyadenosine. dAMP + H2O <=> Deoxyadenosine + Orthophosphate (R02088, EC 3.1.3.5, 3.1.3.89). Catalysed by 5'-nucleotidase: BN855_6670; 5'/3'-nucleotidase: surE; 5'-deoxynucleotidase: yfbR (BN855_24140); 5'-nucleotidase / UDP-sugar diphosphatase: BN855_4940.
  Deoxyadenosine => Deoxyinosine. Deoxyadenosine + H2O <=> Deoxyinosine + Ammonia (R02556, EC 3.5.4.4). Catalysed by adenosine deaminase: BN855_14990.
  Deoxyinosine <=> Hypoxanthine. Deoxyinosine + Orthophosphate <=> Hypoxanthine + 2-Deoxy-D-ribose 1-phosphate (R02748, EC 2.4.2.1). Catalysed by purine-nucleoside phosphorylase: xapA; purine-nucleoside phosphorylase: deoD.
  AMP <=> Adenine. AMP + Diphosphate <=> Adenine + 5-Phospho-alpha-D-ribose 1-diphosphate (R00190, EC 2.4.2.7). Catalysed by adenine phosphoribosyltransferase: BN855_4820.
  Inosine <=> IMP. ATP + Inosine <=> ADP + IMP (R01131, EC 2.7.1.73). Catalysed by inosine kinase: BN855_4910.
  Adenosine <=> Adenine. Adenosine + Orthophosphate <=> Adenine + alpha-D-Ribose 1-phosphate (R01561, EC 2.4.2.1). Catalysed by purine-nucleoside phosphorylase: xapA; purine-nucleoside phosphorylase: deoD; purine-nucleoside/S-methyl-5'-thioadenosine phosphorylase / adenosine deaminase: BN855_27560; purine/pyrimidine-nucleoside phosphorylase: yaiE.
  Xanthine => Xanthosine 5'-phosphate. Xanthosine 5'-phosphate + Diphosphate <=> Xanthine + 5-Phospho-alpha-D-ribose 1-diphosphate (R02142, EC 2.4.2.22, 2.4.2.8). Catalysed by hypoxanthine phosphoribosyltransferase: hpt; xanthine phosphoribosyltransferase: gpt (BN855_3080).
  Xanthosine 5'-phosphate => Xanthosine. Xanthosine 5'-phosphate + H2O <=> Xanthosine + Orthophosphate (R02719, EC 3.1.3.5). Catalysed by 5'-nucleotidase: BN855_6670; 5'/3'-nucleotidase: surE; 5'-nucleotidase / UDP-sugar diphosphatase: BN855_4940.
  Xanthosine <=> Xanthine. Xanthosine + Orthophosphate <=> Xanthine + alpha-D-Ribose 1-phosphate (R02297, EC 2.4.2.1). Catalysed by purine-nucleoside phosphorylase: xapA; purine-nucleoside phosphorylase: deoD; purine/pyrimidine-nucleoside phosphorylase: yaiE.
  Allantoate => (S)-Ureidoglycine. Allantoate + H2O <=> (S)-Ureidoglycine + Ammonia + CO2 (R02423, EC 3.5.3.9). Catalysed by allantoate deiminase: allC (BN855_5260).
  (S)-Ureidoglycine => (S)-Ureidoglycolate. (S)-Ureidoglycine + H2O <=> (S)-Ureidoglycolate + Ammonia (R05554, EC 3.5.3.26). Catalysed by (S)-ureidoglycine aminohydrolase: BN855_5250.
  (S)-Ureidoglycolate <=> Urea + Glyoxylate. (S)-Ureidoglycolate <=> Glyoxylate + Urea (R00776, EC 4.3.2.3). Catalysed by ureidoglycolate lyase: allA (BN855_5150).
  (S)-Ureidoglycolate => Oxalureate. (S)-Ureidoglycolate + NAD+ <=> Oxalureate + NADH + H+ (R02935, EC 1.1.1.350). Catalysed by ureidoglycolate dehydrogenase (NAD+): allD (BN855_5270).
  Oxalureate => Oxamate + Carbamoyl phosphate. Carbamoyl phosphate + Oxamate <=> Orthophosphate + Oxalureate (R02937, EC 2.1.3.5). Catalysed by oxamate carbamoyltransferase subunit AllF: fdrA (BN855_5280); oxamate carbamoyltransferase subunit AllG: ylbE (BN855_5290); oxamate carbamoyltransferase subunit AllH: ylbF (BN855_5300).
  Carbamoyl phosphate => HCO3- + Ammonia. ATP + Ammonia + HCO3- <=> ADP + Carbamoyl phosphate + H2O (R00150, EC 2.7.2.2). Catalysed by carbamate kinase: arcC (BN855_45420), BN855_5310.
  (S)-Ureidoglycolate => Oxalureate. (S)-Ureidoglycolate + NADP+ <=> Oxalureate + NADPH + H+ (R02936, EC 1.1.1.154). Catalysed by ureidoglycolate dehydrogenase (NAD+): allD.
  P1,P4-Bis(5'-adenosyl)tetraphosphate => ADP. P1,P4-Bis(5'-adenosyl)tetraphosphate + H2O <=> 2 ADP (R00125, EC 3.6.1.41). Catalysed by bis(5'-nucleosyl)-tetraphosphatase (symmetrical): apaH (BN855_920).
  ATP => AMP. ATP + H2O <=> AMP + Diphosphate (R00087, EC 3.6.1.9). Catalysed by nucleoside triphosphate diphosphatase: BN855_30080.
  ATP => 3',5'-Cyclic AMP. ATP <=> 3',5'-Cyclic AMP + Diphosphate (R00089, EC 4.6.1.1). Catalysed by adenylate cyclase, class 1: cyaA (BN855_40130).
  3',5'-Cyclic AMP => AMP. 3',5'-Cyclic AMP + H2O <=> AMP (R00191, EC 3.1.4.53). Catalysed by 3',5'-cyclic-AMP phosphodiesterase: icc (BN855_32630).
  ATP => dATP. ATP + Formate <=> dATP + CO2 + H2O (R11634, EC 1.1.98.6). Catalysed by ribonucleoside-triphosphate reductase (formate): nrdD (BN855_45270).
  GMP => IMP. IMP + Ammonia + NADP+ <=> GMP + NADPH + H+ (R01134, EC 1.7.1.7). Catalysed by GMP reductase: guaC (BN855_1500).
  GMP <=> Guanosine. ATP + Guanosine <=> ADP + GMP (R01228, EC 2.7.1.73). Catalysed by inosine kinase: BN855_4910.
  Guanine => GMP. GMP + Diphosphate <=> Guanine + 5-Phospho-alpha-D-ribose 1-diphosphate (R01229, EC 2.4.2.22, 2.4.2.8). Catalysed by hypoxanthine phosphoribosyltransferase: hpt; xanthine phosphoribosyltransferase: gpt.
  dGTP => dGMP. dGTP + H2O <=> dGMP + Diphosphate (R01855, EC 3.6.1.-). Catalysed by XTP/dITP diphosphohydrolase: rdgB (BN855_31750).
  dGMP <=> Deoxyguanosine. dGMP + H2O <=> Deoxyguanosine + Orthophosphate (R01968, EC 3.1.3.5, 3.1.3.89). Catalysed by 5'-nucleotidase: BN855_6670; 5'/3'-nucleotidase: surE; 5'-deoxynucleotidase: yfbR; 5'-nucleotidase / UDP-sugar diphosphatase: BN855_4940.
  dGMP <=> dGDP. ATP + dGMP <=> ADP + dGDP (R02090, EC 2.7.4.8). Catalysed by guanylate kinase: gmk.
  N6-Succino-2-amino-2'-deoxyadenylate => dZMP. N6-Succino-2-amino-2'-deoxyadenylate <=> dZMP + Fumarate (R12851, EC 4.3.2.2). Catalysed by adenylosuccinate lyase: purB.
  dZMP => dZDP. dZMP + ATP <=> dZDP + ADP (R12852, EC 2.7.4.8). Catalysed by guanylate kinase: gmk.
  dZDP => dZTP. dZDP + ATP <=> dZTP + ADP (R12853, EC 2.7.4.6). Catalysed by nucleoside-diphosphate kinase: BN855_26120.
  Deoxyguanosine <=> Guanine. Deoxyguanosine + Orthophosphate <=> Guanine + 2-Deoxy-D-ribose 1-phosphate (R01969, EC 2.4.2.1). Catalysed by purine-nucleoside phosphorylase: xapA; purine-nucleoside phosphorylase: deoD.
  dGTP => Deoxyguanosine. dGTP + H2O <=> Deoxyguanosine + Triphosphate (R01856, EC 3.1.5.1). Catalysed by dGTPase: dgt (BN855_2240).
  GTP => GMP. GTP + H2O <=> GMP + Diphosphate (R00426, EC 3.6.1.9). Catalysed by nucleoside triphosphate diphosphatase: BN855_30080.
  GTP => Guanosine 3'-diphosphate 5'-triphosphate. ATP + GTP <=> AMP + Guanosine 3'-diphosphate 5'-triphosphate (R00429, EC 2.7.6.5). Catalysed by GTP pyrophosphokinase: relA (BN855_30160); GTP diphosphokinase / guanosine-3',5'-bis(diphosphate) 3'-diphosphatase: spoT (BN855_38370).
  Guanosine 3'-diphosphate 5'-triphosphate <=> Guanosine 3',5'-bis(diphosphate). Guanosine 3'-diphosphate 5'-triphosphate + H2O <=> Guanosine 3',5'-bis(diphosphate) + Orthophosphate (R03409, EC 3.6.1.11, 3.6.1.40). Catalysed by exopolyphosphatase / guanosine-5'-triphosphate,3'-diphosphate pyrophosphatase: BN855_25900, gppA (BN855_39920).
  Guanosine 3',5'-bis(diphosphate) <=> GDP. Guanosine 3',5'-bis(diphosphate) + H2O <=> GDP + Diphosphate (R00336, EC 3.1.7.2). Catalysed by GTP diphosphokinase / guanosine-3',5'-bis(diphosphate) 3'-diphosphatase: spoT.
  GTP => 3',5'-Cyclic GMP. GTP <=> 3',5'-Cyclic GMP + Diphosphate (R00434, EC 4.6.1.1). Catalysed by adenylate cyclase, class 1: cyaA.
  GTP => dGTP. GTP + Formate <=> dGTP + CO2 + H2O (R11633, EC 1.1.98.6). Catalysed by ribonucleoside-triphosphate reductase (formate): nrdD.
  ITP => IDP. ITP + H2O <=> IDP + Orthophosphate (R00719, EC 3.6.1.73). Catalysed by inosine/xanthosine triphosphatase: BN855_46570.
  IDP <=> ITP. ATP + IDP <=> ADP + ITP (R00722, EC 2.7.4.6). Catalysed by nucleoside-diphosphate kinase: BN855_26120.
  ITP => IMP. ITP + H2O <=> IMP + Diphosphate (R00720, EC 3.6.1.66). Catalysed by XTP/dITP diphosphohydrolase: rdgB; nucleoside triphosphate diphosphatase: BN855_30080.
  ADP-ribose => D-Ribose 5-phosphate. ADP-ribose + H2O <=> AMP + D-Ribose 5-phosphate (R01054, EC 3.6.1.13, 3.6.1.-). Catalysed by ADP-ribose diphosphatase: BN855_32650; ADP compounds hydrolase: yrfE (BN855_35720).
  alpha-D-Ribose 1-phosphate <=> D-Ribose 5-phosphate (R01057, EC 5.4.2.2, 5.4.2.7). Catalysed by phosphoglucomutase: pgm (BN855_6850); phosphopentomutase: deoB (BN855_46400).
  XTP => Xanthosine 5'-phosphate. XTP + H2O <=> Xanthosine 5'-phosphate + Diphosphate (R02720, EC 3.6.1.66). Catalysed by XTP/dITP diphosphohydrolase: rdgB.
  dIDP <=> dITP. ATP + dIDP <=> ADP + dITP (R03530, EC 2.7.4.6). Catalysed by nucleoside-diphosphate kinase: BN855_26120.
  dITP => 2'-Deoxyinosine 5'-phosphate. dITP + H2O <=> 2'-Deoxyinosine 5'-phosphate + Diphosphate (R03531, EC 3.6.1.66). Catalysed by XTP/dITP diphosphohydrolase: rdgB.
  2',3'-Cyclic AMP => 3'-AMP. 2',3'-Cyclic AMP + H2O <=> 3'-AMP (R03537, EC 3.1.4.16). Catalysed by 2',3'-cyclic-nucleotide 2'-phosphodiesterase / 3'-nucleotidase: cpdB (BN855_44750).
  3'-AMP => Adenosine. 3'-AMP + H2O <=> Adenosine + Orthophosphate (R01562, EC 3.1.3.6). Catalysed by 2',3'-cyclic-nucleotide 2'-phosphodiesterase / 3'-nucleotidase: cpdB; 5'/3'-nucleotidase: surE.
  2',3'-Cyclic GMP => Guanosine 3'-phosphate. 2',3'-Cyclic GMP + H2O <=> Guanosine 3'-phosphate (R05135, EC 3.1.4.16). Catalysed by 2',3'-cyclic-nucleotide 2'-phosphodiesterase / 3'-nucleotidase: cpdB.
  Guanosine 3'-phosphate => Guanosine. Guanosine 3'-phosphate + H2O <=> Guanosine + Orthophosphate (R02148, EC 3.1.3.6). Catalysed by 2',3'-cyclic-nucleotide 2'-phosphodiesterase / 3'-nucleotidase: cpdB; 5'/3'-nucleotidase: surE.
  Sulfate => Adenylyl sulfate. ATP + Sulfate <=> Diphosphate + Adenylyl sulfate (R00529, EC 2.7.7.4). Catalysed by sulfate adenylyltransferase subunit 1: BN855_29780; sulfate adenylyltransferase subunit 2: cysD (BN855_29790).
  Adenylyl sulfate => 3'-Phosphoadenylyl sulfate. ATP + Adenylyl sulfate <=> ADP + 3'-Phosphoadenylyl sulfate (R00509, EC 2.7.1.25). Catalysed by adenylylsulfate kinase: cysC (BN855_29770).

[Modules complete in this genome]
  De novo purine biosynthesis, PRPP + glutamine => IMP (M00048)
  Adenine ribonucleotide biosynthesis, IMP => ADP,ATP (M00049)
  Guanine ribonucleotide biosynthesis, IMP => GDP,GTP (M00050)
  Deoxyribonucleotide biosynthesis, ADP/GDP/CDP/UDP => dATP/dGTP/dCTP/dUTP (M00053)
  PRPP biosynthesis, ribose-5P => PRPP (M00005)
